One subsystem of AGORA2 Escherichia coli FDA507, a genome-scale metabolic model of Escherichia coli FDA507, version 2.01: 15 reactions and 21 genes.

- D-Erythrose 4-phosphate + H2O + NAD+ ⇌ 4-Phospho-D-erythronate + 2 H+ + NADH in the cytosol. Erythrose 4-phosphate dehydrogenase (EC 1.2.1.72), encoded by (BD37_RS13500 or BD37_RS15565) or (BD37_RS07425 or WP_000218480.1). MetaNetX MNXR1822.
- 4-Phospho-D-erythronate + NAD+ ⇌ H+ + NADH + 2-Oxo-3-hydroxy-4-phosphobutanoate in the cytosol. Erythronate 4-phosphate (4per) dehydrogenase (EC 1.1.1.290), encoded by 1005472.3.3201_3.peg. MetaNetX MNXR4160.
- L-glutamate + 2-Oxo-3-hydroxy-4-phosphobutanoate ⇌ 2-Oxoglutarate + O-Phospho-4-hydroxy-L-threonine in the cytosol. O-Phospho-4-hydroxy-L-threonine:2-oxoglutarate aminotransferase (EC 2.6.1.52), encoded by 1005472.3.1103.peg. MetaNetX MNXR32039.
- H2O + O-Phospho-4-hydroxy-L-threonine → 4-Hydroxy-L-threonine + phosphate in the cytosol. 4-Hydroxy-L-threonine synthase (EC 4.2.3.1), encoded by BD37_RS00050 or WP_000781063.1. MetaNetX MNXR239.
- NAD+ + O-Phospho-4-hydroxy-L-threonine ⇌ 2-Amino-3-oxo-4-phosphonooxybutyrate + H+ + NADH in the cytosol. NAD-dependent threonine 4-phosphate dehydrogenase (EC 1.1.1.262), encoded by 1005472.3.114_6.peg. MetaNetX MNXR85368.
- 2-Amino-3-oxo-4-phosphonooxybutyrate + H+ → 3-Amino-2-oxopropyl phosphate + CO2 in the cytosol. 4-hydroxythreonine-4-phosphate dehydrogenase (EC 1.1.1.262), encoded by BD37_RS24545 or WP_000241259.1. MetaNetX MNXR85587.
- 3-Amino-2-oxopropyl phosphate + 1-deoxy-D-xylulose 5-phosphate → 2 H2O + H+ + Pyridoxine 5-phosphate + phosphate in the cytosol. pyridoxine 5-phosphate synthase (EC 2.6.99.2), encoded by 1005472.3.3447.peg. MetaNetX MNXR8716.
- O2 + Pyridoxine 5-phosphate → Hydrogen peroxide + Pyridoxal 5-phosphate in the cytosol. Pyridoxine 5-Phosphate Oxidase (EC 1.4.3.5), encoded by 1005472.3.2330.peg. MetaNetX MNXR4138.
- H2O + Pyridoxal 5-phosphate → phosphate + Pyridoxal in the cytosol. Pyridoxal 5-Phosphate Phosphatase (EC 3.1.3.74), encoded by 1005472.3.903_16.peg. Rhea 20536; KEGG R00173; MetaNetX MNXR103368.
- ATP + Pyridoxal → ADP + H+ + Pyridoxal 5-phosphate in the cytosol. Pyridoxal Kinase (EC 2.7.1.35), encoded by 1005472.3.2328_11.peg or 1005472.3.3298_11.peg. Rhea 10227; KEGG R00174; MetaNetX MNXR103361.
- NAD+ + Pyridoxine 5-phosphate → H+ + NADH + Pyridoxal 5-phosphate in the cytosol. pyridoxine 5-phosphate oxidase (anaerboic (EC 1.4.3.5), no gene assigned.
- NAD+ + O-Phospho-4-hydroxy-L-threonine ⇌ 3-Amino-2-oxopropyl phosphate + CO2 + NADH in the cytosol. 4-(phosphonooxy)threonine:NAD oxidoreductase, encoded by WP_000241259.1 or BD37_RS24545.
- ATP + Pyridoxamine → ADP + H+ + Pyridoxamine 5-phosphate in the cytosol. Pyridoxamine Kinase (EC 2.7.1.35), encoded by (BD37_RS14215 or BD37_RS09785) or (BD37_RS00055 or WP_000241671.1). Rhea 25107; KEGG R02493; MetaNetX MNXR103357.
- H2O + O2 + Pyridoxamine 5-phosphate → Hydrogen peroxide + Ammonium + Pyridoxal 5-phosphate in the cytosol. Pyridoxamine 5-Phosphate Oxidase (EC 1.4.3.5), encoded by BD37_RS14205. MetaNetX MNXR84084.
- ATP + Pyridoxine → ADP + H+ + Pyridoxine 5-phosphate in the cytosol. Pyridoxine Kinase (EC 2.7.1.35), encoded by (BD37_RS09785 or BD37_RS14215) or (WP_000241671.1 or BD37_RS00055). Rhea 25111; KEGG R01909; MetaNetX MNXR103362.

Subsystem: Vitamin B6 metabolism